output_orthofinder_from_HS (PaulineGHG/aucomana), a genome-scale metabolic model of an organism or community that the file does not name: subsystems with one or two reactions (part 3 of 6)

1. geranyltranstransferase
   geranyl diphosphate + isopentenyl diphosphate -> (2E,6E)-farnesyl diphosphate + diphosphate  (cytosol)
   Genes: EC042_0459
Subsystem: stellatic acid biosynthesis

1. geranyltranstransferase
   geranyl diphosphate + isopentenyl diphosphate -> (2E,6E)-farnesyl diphosphate + diphosphate  (cytosol)
   Genes: EC042_0459
Subsystem: methyl phomopsenoate biosynthesis

1. geranyltranstransferase
   geranyl diphosphate + isopentenyl diphosphate -> (2E,6E)-farnesyl diphosphate + diphosphate  (cytosol)
   Genes: EC042_0459
2. isopentenyl-diphosphate delta-isomerase, type 1
   isopentenyl diphosphate <-> prenyl diphosphate  (cytosol)
   Genes: EC042_3100
Subsystem: trans, trans-farnesyl diphosphate biosynthesis

1. geranyltranstransferase
   geranyl diphosphate + isopentenyl diphosphate -> (2E,6E)-farnesyl diphosphate + diphosphate  (cytosol)
   Genes: EC042_0459
2. isopentenyl-diphosphate delta-isomerase, type 1
   isopentenyl diphosphate <-> prenyl diphosphate  (cytosol)
   Genes: EC042_3100
Subsystem: bisabolene biosynthesis (engineered)

1. geranyltranstransferase
   geranyl diphosphate + isopentenyl diphosphate -> (2E,6E)-farnesyl diphosphate + diphosphate  (cytosol)
   Genes: EC042_0459
2. isopentenyl-diphosphate delta-isomerase, type 1
   isopentenyl diphosphate <-> prenyl diphosphate  (cytosol)
   Genes: EC042_3100
Subsystem: all-trans-farnesol biosynthesis

1. TDP-Fuc4NAc:lipid II Fuc4Nac transferase
   dTDP-4-acetamido-α-D-fucose + β-D-ManNAcA-(1→4)-α-D-GlcNAc-PP-Und -> H+ + α-D-Fuc4NAc-(1→4)-β-D-ManNAcA-(1→4)-GlcNAc-PP-Und + dTDP  (cytosol)
   Genes: EC042_4170
2. undecaprenyl-phosphate alpha-N-acetylglucosaminyl 1-phosphatetransferase
   UDP-N-acetyl-α-D-glucosamine + di-trans,octa-cis-undecaprenyl phosphate -> α-D-GlcNAc-PP-Und + UMP  (cytosol)
   Genes: EC042_4161
Subsystem: enterobacterial common antigen biosynthesis

1. L-fuculose phosphate aldolase
   L-fuculose 1-phosphate -> glycerone phosphate + (S)-lactaldehyde  (cytosol)
   Genes: EC042_2998
2. aldehyde dehydrogenase A
   (S)-lactaldehyde + H2O + NAD+ -> (S)-lactate + NADH + 2 H+  (cytosol)
   Genes: EC042_1546
Subsystem: lactate biosynthesis (archaea)

1. 4-aminobutyrate transaminase
   4-aminobutanoate + 2-oxoglutarate <-> succinate semialdehyde + L-glutamate  (cytosol)
   Genes: (EC042_2859) or (EC042_1430)
2. glutamate decarboxylase GadB
   H+ + L-glutamate -> CO2 + 4-aminobutanoate  (cytosol)
   Genes: (EC042_3812) or (EC042_1625)
Subsystem: GABA shunt

1. 4-aminobutyrate transaminase
   4-aminobutanoate + 2-oxoglutarate <-> succinate semialdehyde + L-glutamate  (cytosol)
   Genes: (EC042_2859) or (EC042_1430)
Subsystem: nicotine degradation I (pyridine pathway)

1. 4-aminobutyrate transaminase
   4-aminobutanoate + 2-oxoglutarate <-> succinate semialdehyde + L-glutamate  (cytosol)
   Genes: (EC042_2859) or (EC042_1430)
Subsystem: 4-aminobutanoate degradation I

1. 4-aminobutyrate transaminase
   4-aminobutanoate + 2-oxoglutarate <-> succinate semialdehyde + L-glutamate  (cytosol)
   Genes: (EC042_2859) or (EC042_1430)
Subsystem: 4-aminobutanoate degradation II

1. 4-aminobutyrate transaminase
   4-aminobutanoate + 2-oxoglutarate <-> succinate semialdehyde + L-glutamate  (cytosol)
   Genes: (EC042_2859) or (EC042_1430)
Subsystem: 4-aminobutanoate degradation V

1. 4-aminobutyrate transaminase
   4-aminobutanoate + 2-oxoglutarate <-> succinate semialdehyde + L-glutamate  (cytosol)
   Genes: (EC042_2859) or (EC042_1430)
2. succinate-semialdehyde dehydrogenase (NAD(P)(+))
   succinate semialdehyde + NAD(P)+ + H2O -> NAD(P)H + succinate + 2 H+  (cytosol)
   Genes: EC042_2858
Subsystem: 4-aminobutanoate degradation III

1. glucuronate isomerase
   aldehydo-D-galacturonate <-> D-tagaturonate  (cytosol)
   Genes: EC042_3386
2. pectinesterase
   a methyl-esterified homogalacturonan + H2O -> a homogalacturonan + methanol + H+  (cytosol)
   Genes: EC042_0791
Subsystem: pectin degradation II

1. methylenetetrahydrofolate dehydrogenase/methenyltetrahydrofolate cyclohydrolase
   a 5,10-methenyltetrahydrofolate + H2O <-> an N10-formyltetrahydrofolate + H+  (cytosol)
   Genes: EC042_0572
2. phosphoribosylglycinamide formyltransferase
   an N10-formyltetrahydrofolate + N1-(5-phospho-β-D-ribosyl)glycinamide <-> a tetrahydrofolate + N2-formyl-N1-(5-phospho-β-D-ribosyl)glycinamide + H+  (cytosol)
   Genes: EC042_2701
Subsystem: tetrahydrofolate salvage from 5,10-methenyltetrahydrofolate

1. ribonucleoside-diphosphate reductase
   GDP + a reduced thioredoxin -> dGDP + an oxidized thioredoxin + H2O  (cytosol)
   Genes: (EC042_2873) or (EC042_2474) or (EC042_2874) or (EC042_2475) or (EC042_2982)
Subsystem: guanosine deoxyribonucleotides de novo biosynthesis I

1. glycerate kinase
   D-glycerate + ATP -> H+ + 2-phospho-D-glycerate + ADP  (cytosol)
   Genes: (EC042_0557) or (EC042_3414)
Subsystem: 2-O-alpha-mannosyl-D-glycerate degradation

1. undecaprenyl-phosphate alpha-N-acetylglucosaminyl 1-phosphatetransferase
   UDP-N-acetyl-α-D-glucosamine + di-trans,octa-cis-undecaprenyl phosphate -> α-D-GlcNAc-PP-Und + UMP  (cytosol)
   Genes: EC042_4161
2. UDP-N-acetylglucosamine 2-epimerase
   UDP-N-acetyl-α-D-glucosamine <-> UDP-N-acetyl-α-D-mannosamine  (cytosol)
   Genes: EC042_4163
Subsystem: poly(glycerol phosphate) wall teichoic acid biosynthesis

1. undecaprenyl-phosphate alpha-N-acetylglucosaminyl 1-phosphatetransferase
   UDP-N-acetyl-α-D-glucosamine + di-trans,octa-cis-undecaprenyl phosphate -> α-D-GlcNAc-PP-Und + UMP  (cytosol)
   Genes: EC042_4161
Subsystem: Salmonella enterica serotype O:6,7 O antigen biosynthesis

1. undecaprenyl-phosphate alpha-N-acetylglucosaminyl 1-phosphatetransferase
   UDP-N-acetyl-α-D-glucosamine + di-trans,octa-cis-undecaprenyl phosphate -> α-D-GlcNAc-PP-Und + UMP  (cytosol)
   Genes: EC042_4161
2. UDP-N-acetylglucosamine 2-epimerase
   UDP-N-acetyl-α-D-glucosamine <-> UDP-N-acetyl-α-D-mannosamine  (cytosol)
   Genes: EC042_4163
Subsystem: poly(ribitol phosphate) wall teichoic acid biosynthesis I (B. subtilis)

1. undecaprenyl-phosphate alpha-N-acetylglucosaminyl 1-phosphatetransferase
   UDP-N-acetyl-α-D-glucosamine + di-trans,octa-cis-undecaprenyl phosphate -> α-D-GlcNAc-PP-Und + UMP  (cytosol)
   Genes: EC042_4161
Subsystem: Escherichia coli serotype O:183/Shigella boydii serotype O:10 O antigen biosynthesis

1. undecaprenyl-phosphate alpha-N-acetylglucosaminyl 1-phosphatetransferase
   UDP-N-acetyl-α-D-glucosamine + di-trans,octa-cis-undecaprenyl phosphate -> α-D-GlcNAc-PP-Und + UMP  (cytosol)
   Genes: EC042_4161
Subsystem: Escherichia coli serotype O:77/Salmonella enterica serotype O:6,14 O antigen biosynthesis

1. undecaprenyl-phosphate alpha-N-acetylglucosaminyl 1-phosphatetransferase
   UDP-N-acetyl-α-D-glucosamine + di-trans,octa-cis-undecaprenyl phosphate -> α-D-GlcNAc-PP-Und + UMP  (cytosol)
   Genes: EC042_4161
Subsystem: Escherichia coli serotype O:107 O antigen biosynthesis

1. undecaprenyl-phosphate alpha-N-acetylglucosaminyl 1-phosphatetransferase
   UDP-N-acetyl-α-D-glucosamine + di-trans,octa-cis-undecaprenyl phosphate -> α-D-GlcNAc-PP-Und + UMP  (cytosol)
   Genes: EC042_4161
2. UDP-N-acetylglucosamine 2-epimerase
   UDP-N-acetyl-α-D-glucosamine <-> UDP-N-acetyl-α-D-mannosamine  (cytosol)
   Genes: EC042_4163
Subsystem: Salmonella enterica serotype O:54 O antigen biosynthesis

1. undecaprenyl-phosphate alpha-N-acetylglucosaminyl 1-phosphatetransferase
   UDP-N-acetyl-α-D-glucosamine + di-trans,octa-cis-undecaprenyl phosphate -> α-D-GlcNAc-PP-Und + UMP  (cytosol)
   Genes: EC042_4161
Subsystem: Escherichia coli serotype O:55/Salmonella enterica serotype O:50 O antigen biosynthesis

1. undecaprenyl-phosphate alpha-N-acetylglucosaminyl 1-phosphatetransferase
   UDP-N-acetyl-α-D-glucosamine + di-trans,octa-cis-undecaprenyl phosphate -> α-D-GlcNAc-PP-Und + UMP  (cytosol)
   Genes: EC042_4161
Subsystem: Escherichia coli serotype O:111/Salmonella enterica serotype O:35 O antigen biosynthesis

1. undecaprenyl-phosphate alpha-N-acetylglucosaminyl 1-phosphatetransferase
   UDP-N-acetyl-α-D-glucosamine + di-trans,octa-cis-undecaprenyl phosphate -> α-D-GlcNAc-PP-Und + UMP  (cytosol)
   Genes: EC042_4161
Subsystem: Escherichia coli serotype O:117 O antigen biosynthesis

1. undecaprenyl-phosphate alpha-N-acetylglucosaminyl 1-phosphatetransferase
   UDP-N-acetyl-α-D-glucosamine + di-trans,octa-cis-undecaprenyl phosphate -> α-D-GlcNAc-PP-Und + UMP  (cytosol)
   Genes: EC042_4161
Subsystem: Escherichia coli serotype O:177 O antigen biosynthesis

1. undecaprenyl-phosphate alpha-N-acetylglucosaminyl 1-phosphatetransferase
   UDP-N-acetyl-α-D-glucosamine + di-trans,octa-cis-undecaprenyl phosphate -> α-D-GlcNAc-PP-Und + UMP  (cytosol)
   Genes: EC042_4161
Subsystem: Escherichia coli serotype O:86 O antigen biosynthesis

1. undecaprenyl-phosphate alpha-N-acetylglucosaminyl 1-phosphatetransferase
   UDP-N-acetyl-α-D-glucosamine + di-trans,octa-cis-undecaprenyl phosphate -> α-D-GlcNAc-PP-Und + UMP  (cytosol)
   Genes: EC042_4161
2. UDP-N-acetylglucosamine 2-epimerase
   UDP-N-acetyl-α-D-glucosamine <-> UDP-N-acetyl-α-D-mannosamine  (cytosol)
   Genes: EC042_4163
Subsystem: poly(ribitol phosphate) wall teichoic acid biosynthesis II (S. aureus)

1. undecaprenyl-phosphate alpha-N-acetylglucosaminyl 1-phosphatetransferase
   UDP-N-acetyl-α-D-glucosamine + di-trans,octa-cis-undecaprenyl phosphate -> α-D-GlcNAc-PP-Und + UMP  (cytosol)
   Genes: EC042_4161
Subsystem: Escherichia coli serotype O:127 O antigen biosynthesis

1. undecaprenyl-phosphate alpha-N-acetylglucosaminyl 1-phosphatetransferase
   UDP-N-acetyl-α-D-glucosamine + di-trans,octa-cis-undecaprenyl phosphate -> α-D-GlcNAc-PP-Und + UMP  (cytosol)
   Genes: EC042_4161
Subsystem: Salmonella enterica serotype O:18 O antigen biosynthesis

1. undecaprenyl-phosphate alpha-N-acetylglucosaminyl 1-phosphatetransferase
   UDP-N-acetyl-α-D-glucosamine + di-trans,octa-cis-undecaprenyl phosphate -> α-D-GlcNAc-PP-Und + UMP  (cytosol)
   Genes: EC042_4161
Subsystem: Escherichia coli serotype O:15 O antigen biosynthesis

1. undecaprenyl-phosphate alpha-N-acetylglucosaminyl 1-phosphatetransferase
   UDP-N-acetyl-α-D-glucosamine + di-trans,octa-cis-undecaprenyl phosphate -> α-D-GlcNAc-PP-Und + UMP  (cytosol)
   Genes: EC042_4161
2. UDP-N-acetylglucosamine 2-epimerase
   UDP-N-acetyl-α-D-glucosamine <-> UDP-N-acetyl-α-D-mannosamine  (cytosol)
   Genes: EC042_4163
Subsystem: poly(3-O-beta-D-glucopyranosyl-N-acetylgalactosamine 1-phosphate) wall teichoic acid biosynthesis

1. undecaprenyl-phosphate alpha-N-acetylglucosaminyl 1-phosphatetransferase
   UDP-N-acetyl-α-D-glucosamine + di-trans,octa-cis-undecaprenyl phosphate -> α-D-GlcNAc-PP-Und + UMP  (cytosol)
   Genes: EC042_4161
Subsystem: Escherichia coli serotype O:169 O antigen biosynthesis

1. undecaprenyl-phosphate alpha-N-acetylglucosaminyl 1-phosphatetransferase
   UDP-N-acetyl-α-D-glucosamine + di-trans,octa-cis-undecaprenyl phosphate -> α-D-GlcNAc-PP-Und + UMP  (cytosol)
   Genes: EC042_4161
Subsystem: Escherichia coli serotype O:149/Shigella boydii serotype O1 O antigen biosynthesis

1. undecaprenyl-phosphate alpha-N-acetylglucosaminyl 1-phosphatetransferase
   UDP-N-acetyl-α-D-glucosamine + di-trans,octa-cis-undecaprenyl phosphate -> α-D-GlcNAc-PP-Und + UMP  (cytosol)
   Genes: EC042_4161
Subsystem: Escherichia coli serotype O:9a O antigen biosynthesis

1. undecaprenyl-phosphate alpha-N-acetylglucosaminyl 1-phosphatetransferase
   UDP-N-acetyl-α-D-glucosamine + di-trans,octa-cis-undecaprenyl phosphate -> α-D-GlcNAc-PP-Und + UMP  (cytosol)
   Genes: EC042_4161
Subsystem: Escherichia coli serotype O:21/Salmonella enterica serotype O:38 O antigen biosynthesis

1. undecaprenyl-phosphate alpha-N-acetylglucosaminyl 1-phosphatetransferase
   UDP-N-acetyl-α-D-glucosamine + di-trans,octa-cis-undecaprenyl phosphate -> α-D-GlcNAc-PP-Und + UMP  (cytosol)
   Genes: EC042_4161
Subsystem: Escherichia coli serotype O:51/Salmonella enterica serotype O:57 O antigen biosynthesis

1. undecaprenyl-phosphate alpha-N-acetylglucosaminyl 1-phosphatetransferase
   UDP-N-acetyl-α-D-glucosamine + di-trans,octa-cis-undecaprenyl phosphate -> α-D-GlcNAc-PP-Und + UMP  (cytosol)
   Genes: EC042_4161
Subsystem: Escherichia coli serotype O:8 O antigen biosynthesis

1. undecaprenyl-phosphate alpha-N-acetylglucosaminyl 1-phosphatetransferase
   UDP-N-acetyl-α-D-glucosamine + di-trans,octa-cis-undecaprenyl phosphate -> α-D-GlcNAc-PP-Und + UMP  (cytosol)
   Genes: EC042_4161
Subsystem: Escherichia coli serotype O:56 O antigen biosynthesis

1. undecaprenyl-phosphate alpha-N-acetylglucosaminyl 1-phosphatetransferase
   UDP-N-acetyl-α-D-glucosamine + di-trans,octa-cis-undecaprenyl phosphate -> α-D-GlcNAc-PP-Und + UMP  (cytosol)
   Genes: EC042_4161
Subsystem: Escherichia coli serotype O:128 O antigen biosynthesis

1. undecaprenyl-phosphate alpha-N-acetylglucosaminyl 1-phosphatetransferase
   UDP-N-acetyl-α-D-glucosamine + di-trans,octa-cis-undecaprenyl phosphate -> α-D-GlcNAc-PP-Und + UMP  (cytosol)
   Genes: EC042_4161
Subsystem: Escherichia coli serotype O:152 O antigen biosynthesis

1. undecaprenyl-phosphate alpha-N-acetylglucosaminyl 1-phosphatetransferase
   UDP-N-acetyl-α-D-glucosamine + di-trans,octa-cis-undecaprenyl phosphate -> α-D-GlcNAc-PP-Und + UMP  (cytosol)
   Genes: EC042_4161
Subsystem: Escherichia coli serotype O:157/Salmonella enterica serotype O:30 O antigen biosynthesis

1. undecaprenyl-phosphate alpha-N-acetylglucosaminyl 1-phosphatetransferase
   UDP-N-acetyl-α-D-glucosamine + di-trans,octa-cis-undecaprenyl phosphate -> α-D-GlcNAc-PP-Und + UMP  (cytosol)
   Genes: EC042_4161
Subsystem: Salmonella enterica serotype O:13 O antigen biosynthesis

1. undecaprenyl-phosphate alpha-N-acetylglucosaminyl 1-phosphatetransferase
   UDP-N-acetyl-α-D-glucosamine + di-trans,octa-cis-undecaprenyl phosphate -> α-D-GlcNAc-PP-Und + UMP  (cytosol)
   Genes: EC042_4161
Subsystem: Escherichia coli serotype O:49 O antigen biosynthesis

1. undecaprenyl-phosphate alpha-N-acetylglucosaminyl 1-phosphatetransferase
   UDP-N-acetyl-α-D-glucosamine + di-trans,octa-cis-undecaprenyl phosphate -> α-D-GlcNAc-PP-Und + UMP  (cytosol)
   Genes: EC042_4161
Subsystem: Escherichia coli serotype O:50 O antigen biosynthesis

1. undecaprenyl-phosphate alpha-N-acetylglucosaminyl 1-phosphatetransferase
   UDP-N-acetyl-α-D-glucosamine + di-trans,octa-cis-undecaprenyl phosphate -> α-D-GlcNAc-PP-Und + UMP  (cytosol)
   Genes: EC042_4161
Subsystem: Escherichia coli serotype O:7 O antigen biosynthesis

1. undecaprenyl-phosphate alpha-N-acetylglucosaminyl 1-phosphatetransferase
   UDP-N-acetyl-α-D-glucosamine + di-trans,octa-cis-undecaprenyl phosphate -> α-D-GlcNAc-PP-Und + UMP  (cytosol)
   Genes: EC042_4161
2. UDP-N-acetylglucosamine 2-epimerase
   UDP-N-acetyl-α-D-glucosamine <-> UDP-N-acetyl-α-D-mannosamine  (cytosol)
   Genes: EC042_4163
Subsystem: Escherichia coli serotype O:1B/Salmonella enterica serotype O:42 O antigen biosynthesis

1. undecaprenyl-phosphate alpha-N-acetylglucosaminyl 1-phosphatetransferase
   UDP-N-acetyl-α-D-glucosamine + di-trans,octa-cis-undecaprenyl phosphate -> α-D-GlcNAc-PP-Und + UMP  (cytosol)
   Genes: EC042_4161
Subsystem: Shigella boydii serotype 6 O antigen biosynthesis

1. undecaprenyl-phosphate alpha-N-acetylglucosaminyl 1-phosphatetransferase
   UDP-N-acetyl-α-D-glucosamine + di-trans,octa-cis-undecaprenyl phosphate -> α-D-GlcNAc-PP-Und + UMP  (cytosol)
   Genes: EC042_4161
Subsystem: Escherichia coli serotype O:71/Salmonella enterica serotype O:28ac O antigen biosynthesis

1. undecaprenyl-phosphate alpha-N-acetylglucosaminyl 1-phosphatetransferase
   UDP-N-acetyl-α-D-glucosamine + di-trans,octa-cis-undecaprenyl phosphate -> α-D-GlcNAc-PP-Und + UMP  (cytosol)
   Genes: EC042_4161
Subsystem: Escherichia coli serotype O:52 O antigen biosynthesis

1. undecaprenyl-phosphate alpha-N-acetylglucosaminyl 1-phosphatetransferase
   UDP-N-acetyl-α-D-glucosamine + di-trans,octa-cis-undecaprenyl phosphate -> α-D-GlcNAc-PP-Und + UMP  (cytosol)
   Genes: EC042_4161
Subsystem: Escherichia coli serotype O:2 O antigen biosynthesis

1. undecaprenyl-phosphate alpha-N-acetylglucosaminyl 1-phosphatetransferase
   UDP-N-acetyl-α-D-glucosamine + di-trans,octa-cis-undecaprenyl phosphate -> α-D-GlcNAc-PP-Und + UMP  (cytosol)
   Genes: EC042_4161
Subsystem: Escherichia coli serotype O:104 O antigen biosynthesis

1. undecaprenyl-phosphate alpha-N-acetylglucosaminyl 1-phosphatetransferase
   UDP-N-acetyl-α-D-glucosamine + di-trans,octa-cis-undecaprenyl phosphate -> α-D-GlcNAc-PP-Und + UMP  (cytosol)
   Genes: EC042_4161
Subsystem: Escherichia coli serotype O:9 O antigen biosynthesis

1. undecaprenyl-phosphate alpha-N-acetylglucosaminyl 1-phosphatetransferase
   UDP-N-acetyl-α-D-glucosamine + di-trans,octa-cis-undecaprenyl phosphate -> α-D-GlcNAc-PP-Und + UMP  (cytosol)
   Genes: EC042_4161
Subsystem: Salmonella enterica serotype O:39 O antigen biosynthesis

1. undecaprenyl-phosphate alpha-N-acetylglucosaminyl 1-phosphatetransferase
   UDP-N-acetyl-α-D-glucosamine + di-trans,octa-cis-undecaprenyl phosphate -> α-D-GlcNAc-PP-Und + UMP  (cytosol)
   Genes: EC042_4161
2. UDP-N-acetylglucosamine 2-epimerase
   UDP-N-acetyl-α-D-glucosamine <-> UDP-N-acetyl-α-D-mannosamine  (cytosol)
   Genes: EC042_4163
Subsystem: Escherichia coli serotype O:85/Salmonella enterica serotype O:17 O antigen biosynthesis

1. glucose-1-phosphate adenylyltransferase
   H+ + ATP + α-D-glucopyranose 1-phosphate -> ADP-α-D-glucose + diphosphate  (cytosol)
   Genes: EC042_3697
2. phosphoglucomutase, alpha-D-glucose phosphate-specific
   α-D-glucopyranose 1-phosphate <-> D-glucopyranose 6-phosphate  (cytosol)
   Genes: EC042_0716
Subsystem: glucosylglycerol biosynthesis

1. UTP-glucose-1-phosphate uridylyltransferase
   α-D-glucopyranose 1-phosphate + H+ + UTP <-> UDP-α-D-glucose + diphosphate  (cytosol)
   Genes: EC042_1291
2. phosphoglucomutase, alpha-D-glucose phosphate-specific
   α-D-glucopyranose 1-phosphate <-> D-glucopyranose 6-phosphate  (cytosol)
   Genes: EC042_0716
Subsystem: UDP-alpha-D-glucose biosynthesis I

1. glucarate dehydratase
   D-glucarate -> H2O + 5-dehydro-4-deoxy-D-glucarate  (cytosol)
   Genes: (EC042_2986) or (EC042_2985)
Subsystem: D-glucarate degradation II

1. glucokinase
   D-glucopyranose + ATP -> D-glucopyranose 6-phosphate + ADP + H+  (cytosol)
   Genes: EC042_2607
2. glucose-6-phosphate isomerase
   D-glucopyranose 6-phosphate <-> β-D-fructofuranose 6-phosphate  (cytosol)
   Genes: EC042_4395
Subsystem: sucrose degradation III (sucrose invertase)

1. alpha,alpha-phosphotrehalase
   α,α-trehalose 6-phosphate + H2O -> D-glucopyranose 6-phosphate + D-glucopyranose  (cytosol)
   Genes: EC042_4717
2. glucokinase
   D-glucopyranose + ATP -> D-glucopyranose 6-phosphate + ADP + H+  (cytosol)
   Genes: EC042_2607
Subsystem: trehalose degradation I (low osmolarity)

1. glucokinase
   D-glucopyranose + ATP -> D-glucopyranose 6-phosphate + ADP + H+  (cytosol)
   Genes: EC042_2607
2. phosphoglucomutase, alpha-D-glucose phosphate-specific
   α-D-glucopyranose 1-phosphate <-> D-glucopyranose 6-phosphate  (cytosol)
   Genes: EC042_0716
Subsystem: trehalose degradation V

1. glucokinase
   D-glucopyranose + ATP -> D-glucopyranose 6-phosphate + ADP + H+  (cytosol)
   Genes: EC042_2607
Subsystem: trehalose degradation IV

1. glucokinase
   D-glucopyranose + ATP -> D-glucopyranose 6-phosphate + ADP + H+  (cytosol)
   Genes: EC042_2607
2. cytoplasmic trehalase TreF
   α,α-trehalose + H2O -> β-D-glucopyranose + α-D-glucopyranose  (cytosol)
   Genes: (EC042_3814) or (EC042_1253)
Subsystem: trehalose degradation II (cytosolic)

1. glucokinase
   D-glucopyranose + ATP -> D-glucopyranose 6-phosphate + ADP + H+  (cytosol)
   Genes: EC042_2607
2. phosphoglucomutase, alpha-D-glucose phosphate-specific
   α-D-glucopyranose 1-phosphate <-> D-glucopyranose 6-phosphate  (cytosol)
   Genes: EC042_0716
Subsystem: GDP-glucose biosynthesis

1. thermosensitive gluconokinase
   ATP + D-gluconate -> H+ + D-gluconate 6-phosphate + ADP  (cytosol)
   Genes: EC042_3703
Subsystem: D-gluconate degradation

1. thermosensitive gluconokinase
   ATP + D-gluconate -> H+ + D-gluconate 6-phosphate + ADP  (cytosol)
   Genes: EC042_3703
Subsystem: L-idonate degradation

1. thermosensitive gluconokinase
   ATP + D-gluconate -> H+ + D-gluconate 6-phosphate + ADP  (cytosol)
   Genes: EC042_3703
Subsystem: sorbitol biosynthesis II

1. glucosamine-6-phosphate isomerase
   α-D-glucosamine 6-phosphate + H2O <-> β-D-fructofuranose 6-phosphate + ammonium  (cytosol)
   Genes: EC042_0706
Subsystem: chitin degradation I (archaea)

1. glucosamine-6-phosphate isomerase
   α-D-glucosamine 6-phosphate + H2O <-> β-D-fructofuranose 6-phosphate + ammonium  (cytosol)
   Genes: EC042_0706
2. N-acetylglucosamine-6-phosphate deacetylase
   N-acetyl-D-glucosamine 6-phosphate + H2O -> D-glucosamine 6-phosphate + acetate  (cytosol)
   Genes: (EC042_0705) or (EC042_3428)
Subsystem: N-acetylglucosamine degradation I

1. glutamate synthase (NADPH)
   H+ + L-glutamine + 2-oxoglutarate + NADPH -> 2 L-glutamate + NADP+  (cytosol)
   Genes: (EC042_3503) or (EC042_3502)
Subsystem: L-glutamine degradation II

1. glutaminase
   L-glutamine + H2O -> L-glutamate + ammonium  (cytosol)
   Genes: (EC042_2268) or (EC042_0034) or (EC042_2708) or (EC042_2979) or (EC042_0702) or (EC042_2266) or (EC042_0035) or (EC042_3502) or (EC042_0524) or (EC042_1657) or (EC042_3503)
Subsystem: L-asparagine biosynthesis III (tRNA-dependent)

1. glutaminase
   L-glutamine + H2O -> L-glutamate + ammonium  (cytosol)
   Genes: (EC042_2268) or (EC042_0034) or (EC042_2708) or (EC042_2979) or (EC042_0702) or (EC042_2266) or (EC042_0035) or (EC042_3502) or (EC042_0524) or (EC042_1657) or (EC042_3503)
Subsystem: L-glutamine degradation I

1. glutaminase
   L-glutamine + H2O -> L-glutamate + ammonium  (cytosol)
   Genes: (EC042_2268) or (EC042_0034) or (EC042_2708) or (EC042_2979) or (EC042_0702) or (EC042_2266) or (EC042_0035) or (EC042_3502) or (EC042_0524) or (EC042_1657) or (EC042_3503)
Subsystem: glutaminyl-tRNAgln biosynthesis via transamidation

1. glutaminase
   L-glutamine + H2O -> L-glutamate + ammonium  (cytosol)
   Genes: (EC042_2268) or (EC042_0034) or (EC042_2708) or (EC042_2979) or (EC042_0702) or (EC042_2266) or (EC042_0035) or (EC042_3502) or (EC042_0524) or (EC042_1657) or (EC042_3503)
2. NADP-specific glutamate dehydrogenase
   NADP+ + L-glutamate + H2O <-> H+ + ammonium + 2-oxoglutarate + NADPH  (cytosol)
   Genes: (EC042_3503) or (EC042_3502) or (EC042_1926)
Subsystem: L-glutamate biosynthesis I

1. glutamine synthetase
   ammonium + L-glutamate + ATP -> H+ + L-glutamine + ADP + phosphate  (cytosol)
   Genes: EC042_4243
Subsystem: L-glutamine biosynthesis I

1. glutamine synthetase
   ammonium + L-glutamate + ATP -> H+ + L-glutamine + ADP + phosphate  (cytosol)
   Genes: EC042_4243
Subsystem: ammonia assimilation cycle I

1. glutamine synthetase
   ammonium + L-glutamate + ATP -> H+ + L-glutamine + ADP + phosphate  (cytosol)
   Genes: EC042_4243
Subsystem: ammonia assimilation cycle II

1. glutathione-disulfide reductase
   glutathione disulfide + NADPH + H+ -> 2 glutathione + NADP+  (cytosol)
   Genes: EC042_3783
Subsystem: glutathione-peroxide redox reactions

1. glutamate--cysteine ligase
   L-glutamate + ATP + L-cysteine -> γ-L-glutamyl-L-cysteine + ADP + phosphate + H+  (cytosol)
   Genes: EC042_2885
2. glutathione synthase
   ATP + glycine + γ-L-glutamyl-L-cysteine -> glutathione + ADP + phosphate + H+  (cytosol)
   Genes: EC042_3154
Subsystem: glutathione biosynthesis

1. glutamate--cysteine ligase
   L-glutamate + ATP + L-cysteine -> γ-L-glutamyl-L-cysteine + ADP + phosphate + H+  (cytosol)
   Genes: EC042_2885
Subsystem: homoglutathione biosynthesis

1. glutamate--cysteine ligase
   L-glutamate + ATP + L-cysteine -> γ-L-glutamyl-L-cysteine + ADP + phosphate + H+  (cytosol)
   Genes: EC042_2885
Subsystem: ergothioneine biosynthesis I (bacteria)

1. glutamate decarboxylase GadB
   H+ + L-glutamate -> CO2 + 4-aminobutanoate  (cytosol)
   Genes: (EC042_3812) or (EC042_1625)
Subsystem: L-glutamate degradation IX (via 4-aminobutanoate)

1. NADP-specific glutamate dehydrogenase
   NADP+ + L-glutamate + H2O <-> H+ + ammonium + 2-oxoglutarate + NADPH  (cytosol)
   Genes: (EC042_3503) or (EC042_3502) or (EC042_1926)
Subsystem: L-glutamate biosynthesis III

1. glutamate 5-kinase
   L-glutamate + ATP -> γ-L-glutamyl 5-phosphate + ADP  (cytosol)
   Genes: EC042_0303
2. gamma-glutamyl phosphate reductase
   γ-L-glutamyl 5-phosphate + NADPH + H+ -> NADP+ + L-glutamate-5-semialdehyde + phosphate  (cytosol)
   Genes: EC042_0304
Subsystem: L-ornithine biosynthesis II

1. glycerol dehydrogenase
   glycerol + NAD+ <-> H+ + dihydroxyacetone + NADH  (cytosol)
   Genes: EC042_4321
Subsystem: glycerol degradation II

1. glycerol kinase
   glycerol + ATP <-> H+ + sn-glycerol 3-phosphate + ADP  (cytosol)
   Genes: EC042_4300
2. glycerol-3-phosphate dehydrogenase
   an electron-transfer quinone + sn-glycerol 3-phosphate -> an electron-transfer quinol + glycerone phosphate  (cytosol)
   Genes: (EC042_2486) or (EC042_3686) or (EC042_2485) or (EC042_2484)
Subsystem: glycerol degradation I

1. lactaldehyde reductase
   ethylene glycol + NAD+ <-> glycolaldehyde + NADH + H+  (cytosol)
   Genes: EC042_2997
2. aldehyde dehydrogenase A
   glycolaldehyde + H2O + NAD+ -> glycolate + NADH + 2 H+  (cytosol)
   Genes: EC042_1546
Subsystem: ethylene glycol degradation

1. glycolate oxidase
   an oxidized unknown electron carrier + glycolate -> a reduced unknown two electron carrier + glyoxylate  (cytosol)
   Genes: (EC042_3262) or (EC042_3261) or (EC042_3260)
2. malate synthase G
   glyoxylate + acetyl-CoA + H2O -> H+ + (S)-malate + coenzyme A  (cytosol)
   Genes: (EC042_3258) or (EC042_4376)
Subsystem: glycolate and glyoxylate degradation II

1. glycolate oxidase
   an oxidized unknown electron carrier + glycolate -> a reduced unknown two electron carrier + glyoxylate  (cytosol)
   Genes: (EC042_3262) or (EC042_3261) or (EC042_3260)
Subsystem: glycolate and glyoxylate degradation III

1. glycerophosphoryl diester phosphodiesterase
   a glycerophosphodiester + H2O -> an alcohol + sn-glycerol 3-phosphate + H+  (cytosol)
   Genes: (EC042_2482) or (EC042_3710)
2. glycerol-3-phosphate dehydrogenase
   an electron-transfer quinone + sn-glycerol 3-phosphate -> an electron-transfer quinol + glycerone phosphate  (cytosol)
   Genes: (EC042_2486) or (EC042_3686) or (EC042_2485) or (EC042_2484)
Subsystem: glycerophosphodiester degradation

1. serine hydroxymethyltransferase
   L-serine + a tetrahydrofolate <-> a 5,10-methylenetetrahydrofolate + glycine + H2O  (cytosol)
   Genes: EC042_2755
Subsystem: glycine biosynthesis I

1. serine hydroxymethyltransferase
   L-serine + a tetrahydrofolate <-> a 5,10-methylenetetrahydrofolate + glycine + H2O  (cytosol)
   Genes: EC042_2755
2. L-serine ammonia-lyase
   L-serine -> H2O + 2-aminoprop-2-enoate  (cytosol)
   Genes: (EC042_3404) or (EC042_2995) or (EC042_1979)
Subsystem: glycine betaine degradation I

1. serine hydroxymethyltransferase
   L-serine + a tetrahydrofolate <-> a 5,10-methylenetetrahydrofolate + glycine + H2O  (cytosol)
   Genes: EC042_2755
Subsystem: glycine betaine degradation II (mammalian)

1. lactoylglutathione lyase
   (R)-S-lactoylglutathione <-> glutathione + methylglyoxal  (cytosol)
   Genes: EC042_1820
2. hydroxyacylglutathione hydrolase
   (R)-S-lactoylglutathione + H2O -> H+ + glutathione + (R)-lactate  (cytosol)
   Genes: EC042_0205
Subsystem: methylglyoxal degradation I

1. lactoylglutathione lyase
   (R)-S-lactoylglutathione <-> glutathione + methylglyoxal  (cytosol)
   Genes: EC042_1820
2. hydroxyacylglutathione hydrolase
   (R)-S-lactoylglutathione + H2O -> H+ + glutathione + (R)-lactate  (cytosol)
   Genes: EC042_0205
Subsystem: PWY-5386-1

1. glutathionylspermidine synthase domain protein
   spermidine + glutathione + ATP -> H+ + glutathionylspermidine + ADP + phosphate  (cytosol)
   Genes: (EC042_3278) or (EC042_4666)
Subsystem: glutathionylspermidine biosynthesis

1. GTP cyclohydrolase I
   GTP + H2O -> H+ + formate + 7,8-dihydroneopterin 3'-triphosphate  (cytosol)
   Genes: EC042_2386
Subsystem: erythro-tetrahydrobiopterin biosynthesis I

1. GTP cyclohydrolase I
   GTP + H2O -> H+ + formate + 7,8-dihydroneopterin 3'-triphosphate  (cytosol)
   Genes: EC042_2386
2. 2-amino-4-hydroxy-6- hydroxymethyldihydropteridine pyrophosphokinase
   6-(hydroxymethyl)-7,8-dihydropterin + ATP -> H+ + (7,8-dihydropterin-6-yl)methyl diphosphate + AMP  (cytosol)
   Genes: EC042_0142
Subsystem: 6-hydroxymethyl-dihydropterin diphosphate biosynthesis IV (Plasmodium)

1. GTP cyclohydrolase I
   GTP + H2O -> H+ + formate + 7,8-dihydroneopterin 3'-triphosphate  (cytosol)
   Genes: EC042_2386
2. D-erythro-7,8-dihydroneopterin triphosphate epimerase
   7,8-dihydroneopterin 3'-triphosphate <-> 7,8-dihydromonapterin triphosphate  (cytosol)
   Genes: EC042_2544
Subsystem: tetrahydromonapterin biosynthesis

1. GTP cyclohydrolase I
   GTP + H2O -> H+ + formate + 7,8-dihydroneopterin 3'-triphosphate  (cytosol)
   Genes: EC042_2386
Subsystem: preQ0 biosynthesis

1. GTP cyclohydrolase I
   GTP + H2O -> H+ + formate + 7,8-dihydroneopterin 3'-triphosphate  (cytosol)
   Genes: EC042_2386
Subsystem: threo-tetrahydrobiopterin biosynthesis

1. GTP cyclohydrolase I
   GTP + H2O -> H+ + formate + 7,8-dihydroneopterin 3'-triphosphate  (cytosol)
   Genes: EC042_2386
2. dihydropterin deaminase
   7,8-dihydropterin + H2O + H+ -> 7,8-dihydrolumazine + ammonium  (cytosol)
   Genes: EC042_3095
Subsystem: drosopterin and aurodrosopterin biosynthesis

1. inosine kinase
   guanosine + ATP -> H+ + GMP + ADP  (cytosol)
   Genes: EC042_0515
Subsystem: guanine and guanosine salvage III

1. hypoxanthine phosphoribosyltransferase
   guanine + 5-phospho-α-D-ribose 1-diphosphate -> GMP + diphosphate  (cytosol)
   Genes: (EC042_0124) or (EC042_0299)
Subsystem: guanine and guanosine salvage II

1. purine nucleoside phosphorylase
   guanosine + phosphate <-> guanine + α-D-ribose-1-phosphate  (cytosol)
   Genes: EC042_4881
2. hypoxanthine phosphoribosyltransferase
   guanine + 5-phospho-α-D-ribose 1-diphosphate -> GMP + diphosphate  (cytosol)
   Genes: (EC042_0124) or (EC042_0299)
Subsystem: guanine and guanosine salvage

1. dihydroneopterin aldolase
   D-erythro-7,8-dihydroneopterin -> 6-(hydroxymethyl)-7,8-dihydropterin + glycolaldehyde  (cytosol)
   Genes: EC042_3352
2. 2-amino-4-hydroxy-6- hydroxymethyldihydropteridine pyrophosphokinase
   6-(hydroxymethyl)-7,8-dihydropterin + ATP -> H+ + (7,8-dihydropterin-6-yl)methyl diphosphate + AMP  (cytosol)
   Genes: EC042_0142
Subsystem: 6-hydroxymethyl-dihydropterin diphosphate biosynthesis II (Methanocaldococcus)

1. dihydroneopterin aldolase
   D-erythro-7,8-dihydroneopterin -> 6-(hydroxymethyl)-7,8-dihydropterin + glycolaldehyde  (cytosol)
   Genes: EC042_3352
2. 2-amino-4-hydroxy-6- hydroxymethyldihydropteridine pyrophosphokinase
   6-[1-hydroxyethyl]-7-methyl-7,8-dihydropterin + ATP -> [1-(2-amino-7-methyl-4-oxo-7,8-dihydro-3H-pteridin-6-yl)]ethyl diphosphate + AMP + H+  (cytosol)
   Genes: EC042_0142
Subsystem: tetrahydromethanopterin biosynthesis

1. 2-amino-4-hydroxy-6- hydroxymethyldihydropteridine pyrophosphokinase
   6-(hydroxymethyl)-7,8-dihydropterin + ATP -> H+ + (7,8-dihydropterin-6-yl)methyl diphosphate + AMP  (cytosol)
   Genes: EC042_0142
Subsystem: 6-hydroxymethyl-dihydropterin diphosphate biosynthesis V (Pyrococcus)

1. heme o biosynthesis
   protoheme + (2E,6E)-farnesyl diphosphate + H2O -> ferroheme o + diphosphate  (cytosol)
   Genes: EC042_0466
Subsystem: heme a biosynthesis